Aflatoxin biosynthesis in Parvibaculum lavamentivorans (strain DS-1 / DSM 13023 / NCIMB 13966)
Subsystem of Path2Models BMID000000141938, a genome-scale metabolic model of Parvibaculum lavamentivorans (strain DS-1 / DSM 13023 / NCIMB 13966). It holds 1 reaction and 4 genes.
The model assigns no subsystems; reactions are grouped by the KEGG pathway of their KEGG reaction, so a group may be only a fragment of its pathway. Arrows are two-way because the pipeline did not curate directions.

1. Acetyl-CoA:carbon-dioxide ligase (ADP-forming), EC 6.4.1.2
   H(+) + malonyl-CoA(5-) + ADP + phosphate <=> acetyl-CoA(4-) + ATP + bicarbonate  (intracellular)
   Genes: Plav_0141 or Plav_1724 or Plav_3291 or Plav_3292